Pathway: Phenylalanine, tyrosine and tryptophan biosynthesis - Mycobacterium tuberculosis CCDC5180
KEGG pathway mtl00400
Organism: Mycobacterium tuberculosis CCDC5180 (Prokaryotes > Bacteria > Actinomycetota > Mycobacterium)
Genes are placed on KEGG's reference pathway by orthology. The organism may not use every step.
Class: Metabolism > Amino acid metabolism

Shikimate pathway, phosphoenolpyruvate + erythrose-4P => chorismate (module M00022, partly present):
1) Phosphoenolpyruvate + D-Erythrose 4-phosphate => 2-Dehydro-3-deoxy-D-arabino-heptonate 7-phosphate. Phosphoenolpyruvate + D-Erythrose 4-phosphate + H2O <=> 2-Dehydro-3-deoxy-D-arabino-heptonate 7-phosphate + Orthophosphate (R01826, EC 2.5.1.54). Catalysed by 3-deoxy-7-phosphoheptulonate synthase: CCDC5180_1987.
2) 2-Dehydro-3-deoxy-D-arabino-heptonate 7-phosphate => 3-Dehydroquinate. 2-Dehydro-3-deoxy-D-arabino-heptonate 7-phosphate <=> 3-Dehydroquinate + Orthophosphate (R03083, EC 4.2.3.4). Catalysed by 3-dehydroquinate synthase: CCDC5180_2311.
3) 3-Dehydroquinate <=> 3-Dehydroshikimate. 3-Dehydroquinate <=> 3-Dehydroshikimate + H2O (R03084, EC 4.2.1.10). Catalysed by 3-dehydroquinate dehydratase II: CCDC5180_2310.
4) 3-Dehydroshikimate <=> Shikimate. Reaction R02413. No gene is listed for this step.
5) Shikimate => Shikimate 3-phosphate. ATP + Shikimate <=> ADP + Shikimate 3-phosphate (R02412, EC 2.7.1.71). Catalysed by shikimate kinase: CCDC5180_2312.
6) Shikimate 3-phosphate <=> 5-O-(1-Carboxyvinyl)-3-phosphoshikimate. Phosphoenolpyruvate + Shikimate 3-phosphate <=> Orthophosphate + 5-O-(1-Carboxyvinyl)-3-phosphoshikimate (R03460, EC 2.5.1.19). Catalysed by 3-phosphoshikimate 1-carboxyvinyltransferase: CCDC5180_2940.
7) 5-O-(1-Carboxyvinyl)-3-phosphoshikimate => Chorismate. 5-O-(1-Carboxyvinyl)-3-phosphoshikimate <=> Chorismate + Orthophosphate (R01714, EC 4.2.3.5). Catalysed by chorismate synthase: CCDC5180_2313.

Tryptophan biosynthesis, chorismate => tryptophan (module M00023, partly present):
1) Chorismate => Anthranilate. Chorismate + Ammonia <=> Anthranilate + Pyruvate + H2O (R00985, EC 4.1.3.27). Catalysed by anthranilate synthase component I: CCDC5180_1474. Alternatively: Chorismate + L-Glutamine <=> Anthranilate + Pyruvate + L-Glutamate (R00986, EC 4.1.3.27). Catalysed by anthranilate synthase component I: CCDC5180_1474.
2) Anthranilate <=> N-(5-Phospho-D-ribosyl)anthranilate. Reaction R01073. No gene is listed for this step.
3) N-(5-Phospho-D-ribosyl)anthranilate <=> 1-(2-Carboxyphenylamino)-1-deoxy-D-ribulose 5-phosphate (R03509, EC 5.3.1.24). Catalysed by phosphoribosyl isomerase A: CCDC5180_1468.
4) 1-(2-Carboxyphenylamino)-1-deoxy-D-ribulose 5-phosphate <=> Indoleglycerol phosphate. 1-(2-Carboxyphenylamino)-1-deoxy-D-ribulose 5-phosphate <=> Indoleglycerol phosphate + CO2 + H2O (R03508, EC 4.1.1.48). Catalysed by indole-3-glycerol phosphate synthase: CCDC5180_1476.
5) Indoleglycerol phosphate <=> L-Tryptophan. L-Serine + Indoleglycerol phosphate <=> L-Tryptophan + D-Glyceraldehyde 3-phosphate + H2O (R02722, EC 4.2.1.20). Catalysed by tryptophan synthase alpha chain: CCDC5180_1478; tryptophan synthase beta chain: CCDC5180_1477.

Phenylalanine biosynthesis, chorismate => phenylpyruvate => phenylalanine (module M00024, partly present):
1) Chorismate <=> Prephenate (R01715, EC 5.4.99.5). Catalysed by chorismate mutase: CCDC5180_1720.
2) Prephenate => Phenylpyruvate. Prephenate <=> Phenylpyruvate + H2O + CO2 (R01373, EC 4.2.1.51). Catalysed by prephenate dehydratase: CCDC5180_3516.
3) Phenylpyruvate <=> L-Phenylalanine. L-Phenylalanine + 2-Oxoglutarate <=> Phenylpyruvate + L-Glutamate (R00694, EC 2.6.1.9). Catalysed by histidinol-phosphate aminotransferase: CCDC5180_1465, CCDC5180_2041, CCDC5180_3450.

Tyrosine biosynthesis, chorismate => HPP => tyrosine (module M00025, partly present):
1) Chorismate <=> Prephenate. Reaction R01715 (CCDC5180_1720), as in step 1 of module M00024.
2) Prephenate <=> 3-(4-Hydroxyphenyl)pyruvate. Prephenate + NAD+ <=> 3-(4-Hydroxyphenyl)pyruvate + CO2 + NADH + H+ (R01728, EC 1.3.1.12). Catalysed by prephenate dehydrogenase: CCDC5180_3434.
3) 3-(4-Hydroxyphenyl)pyruvate <=> L-Tyrosine. L-Tyrosine + 2-Oxoglutarate <=> 3-(4-Hydroxyphenyl)pyruvate + L-Glutamate (R00734, EC 2.6.1.9). Catalysed by histidinol-phosphate aminotransferase: CCDC5180_1465, CCDC5180_2041, CCDC5180_3450.

Further reactions:
L-Arogenate => L-Phenylalanine. L-Arogenate <=> L-Phenylalanine + H2O + CO2 (R00691, EC 4.2.1.51). Catalysed by prephenate dehydratase: CCDC5180_3516.
Indoleglycerol phosphate <=> Indole. Indoleglycerol phosphate <=> Indole + D-Glyceraldehyde 3-phosphate (R02340, EC 4.2.1.20). Catalysed by tryptophan synthase alpha chain: CCDC5180_1478; tryptophan synthase beta chain: CCDC5180_1477.
Indole => L-Tryptophan. L-Serine + Indole <=> L-Tryptophan + H2O (R00674, EC 4.2.1.20). Catalysed by tryptophan synthase alpha chain: CCDC5180_1478; tryptophan synthase beta chain: CCDC5180_1477.
